Riboflavin metabolism in Natranaerobius thermophilus (strain ATCC BAA-1301 / DSM 18059 / JW/NM-WN-LF)
Subsystem of Path2Models BMID000000140598, a genome-scale metabolic model of Natranaerobius thermophilus (strain ATCC BAA-1301 / DSM 18059 / JW/NM-WN-LF). It holds 13 reactions and 20 genes.
The model assigns no subsystems; reactions are grouped by the KEGG pathway of their KEGG reaction, so a group may be only a fragment of its pathway. Arrows are two-way because the pipeline did not curate directions.

1. ATP:FMN adenylyltransferase, EC 2.7.7.2
   H(+) + ATP + flavin mononucleotide ⇌ diphosphate(3-) + FAD  (intracellular)
   Genes: Nther_1448 or MetaCyc_GHRL_1484_MONOMER
   KEGG R00161

2. GTP 7,8-8,9-dihydrolase (diphosphate-forming), EC 3.5.4.25
   3 H2O + GTP ⇌ 2 H(+) + diphosphate(3-) + formate + 2,5-diamino-4-hydroxy-6-(5-phosphonatoribosylamino)pyrimidine(3-)  (intracellular)
   Genes: Nther_0124 or MetaCyc_GHRL_526_MONOMER or MetaCyc_GHRL_141_MONOMER
   KEGG R00425

3. 2,5-Diamino-6-hydroxy-4-(5-phosphoribosylamino)-pyrimidine 2-aminohydrolase, EC 3.5.4.26
   H(+) + H2O + 2,5-diamino-4-hydroxy-6-(5-phosphonatoribosylamino)pyrimidine(3-) ⇌ NH4(+) + 5-amino-6-(5-phospho-D-ribosylamino)uracil  (intracellular)
   Genes: Nther_0122 or MetaCyc_GHRL_139_MONOMER
   KEGG R03459

4. 5-amino-6-(5-phosphoribitylamino)uracil:NADP+ 1'-oxidoreductase, EC 1.1.1.193
   H(+) + 5-amino-6-(5-phospho-D-ribosylamino)uracil + NADPH ⇌ 5-amino-6-(5-phospho-D-ribitylamino)uracil + NADP(+)  (intracellular)
   Genes: Nther_0122 or MetaCyc_GHRL_139_MONOMER
   KEGG R03458

5. R07280, EC 3.1.3.-
   5-amino-6-(D-ribitylamino)uracil + phosphate ⇌ 5-amino-6-(5-phospho-D-ribitylamino)uracil + H2O  (intracellular)
   KEGG R07280

6. FMNH2:NADP+ oxidoreductase, EC 1.5.1.-, 1.5.1.29, 1.5.1.38, 1.5.1.39
   2 H(+) + flavin mononucleotide + NADPH ⇌ FMNH2 + NADP(+)  (intracellular)
   Genes: MetaCyc_GHRL_150_MONOMER or MetaCyc_GHRL_1597_MONOMER
   KEGG R05706

7. FMNH2:NAD+ oxidoreductase, EC 1.5.1.-, 1.5.1.29, 1.5.1.39, 1.5.1.41, 1.5.1.42
   2 H(+) + NADH(2-) + flavin mononucleotide ⇌ FMNH2 + NAD(+)  (intracellular)
   Genes: MetaCyc_GHRL_797_MONOMER or MetaCyc_GHRL_994_MONOMER or MetaCyc_GHRL_1048_MONOMER or MetaCyc_GHRL_1893_MONOMER or MetaCyc_GHRL_2414_MONOMER or MetaCyc_GHRL_2490_MONOMER or MetaCyc_GHRL_2632_MONOMER
   KEGG R05705

8. D-ribulose 5-phosphate formate-lyase (L-3,4-dihydroxybutan-2-one 4-phosphate-forming), EC 4.1.99.12
   H(+) + 1-deoxy-L-glycero-tetrulose 4-phosphate + formate ⇌ D-ribulose 5-phosphate(2-)  (intracellular)
   Genes: Nther_0124 or MetaCyc_GHRL_141_MONOMER
   KEGG R07281

9. ATP:riboflavin 5'-phosphotransferase, EC 2.7.1.26
   H(+) + flavin mononucleotide + ADP ⇌ riboflavin + ATP  (intracellular)
   Genes: Nther_1448 or MetaCyc_GHRL_1484_MONOMER
   KEGG R00549

10. 6,7-Dimethyl-8-(1-D-ribityl)lumazine:6,7-dimethyl-8-(1-D-ribityl)lumazine 2,3-butanediyltransferase, EC 2.5.1.9
   H(+) + riboflavin + 5-amino-6-(D-ribitylamino)uracil ⇌ H(+) + 2 6,7-dimethyl-8-(1-D-ribityl)lumazine  (intracellular)
   Genes: Nther_0123 or MetaCyc_GHRL_140_MONOMER or MetaCyc_GHRL_142_MONOMER
   KEGG R00066

11. 5-amino-6-(D-ribitylamino)uracil butanedionetransferase, EC 2.5.1.78, 2.5.1.9
   H(+) + 6,7-dimethyl-8-(1-D-ribityl)lumazine + 2 H2O + phosphate ⇌ H(+) + 1-deoxy-L-glycero-tetrulose 4-phosphate + 5-amino-6-(D-ribitylamino)uracil  (intracellular)
   Genes: Nther_0125 or MetaCyc_GHRL_142_MONOMER
   KEGG R04457

12. CTP:riboflavin 5'-phosphotransferase, EC 2.7.1.161
   H(+) + CDP + flavin mononucleotide ⇌ riboflavin + CTP(3-)  (intracellular)
   Genes: Nther_1448
   KEGG R08574

13. GTP 8,9-hydrolase (phosphate-forming), EC 3.5.4.29
   3 H2O + GTP ⇌ 2 H(+) + 2-amino-5-formylamino-6-(1-D-ribosylamino)pyrimidin-4(3H)-one 5'-phosphate + 2 phosphate  (intracellular)
   Genes: MetaCyc_GHRL_526_MONOMER
   KEGG R07306

Genes: Nther_0124, MetaCyc_GHRL_141_MONOMER, Nther_1448, MetaCyc_GHRL_1484_MONOMER, MetaCyc_GHRL_526_MONOMER, Nther_0122, MetaCyc_GHRL_139_MONOMER, Nther_0125, MetaCyc_GHRL_142_MONOMER, Nther_0123, MetaCyc_GHRL_140_MONOMER, MetaCyc_GHRL_797_MONOMER, MetaCyc_GHRL_994_MONOMER, MetaCyc_GHRL_1048_MONOMER, MetaCyc_GHRL_1893_MONOMER, MetaCyc_GHRL_2414_MONOMER, MetaCyc_GHRL_2490_MONOMER, MetaCyc_GHRL_2632_MONOMER, MetaCyc_GHRL_150_MONOMER, MetaCyc_GHRL_1597_MONOMER